Cardiolipin Biosynthesis CL(12:0/15:0/22:1(9Z)/23:1(9Z)) (PW006931)

Organism: Saccharomyces cerevisiae S288C
Source: YMDB

Reactions of these enzymes among the pathway's metabolites
1. PA(12:0/15:0) + Hydrogen Ion + Cytidine triphosphate => Pyrophosphate + CDP-DG(12:0/15:0); enzyme: Phosphatidate cytidylyltransferase (CDS1), Phosphatidate cytidylyltransferase, mitochondrial (TAM41)
2. CDP-DG(12:0/15:0) + Glycerol 3-phosphate => PGP(16:0/16:0) + Hydrogen Ion + Cytidine monophosphate; enzyme: CDP-diacylglycerol--glycerol-3-phosphate 3-phosphatidyltransferase (PGS1)
3. PGP(16:0/16:0) + water => phosphate + PG(16:0/16:0); enzyme: Phosphatidylglycerophosphatase GEP4, mitochondrial (GEP4)
4. PG(16:0/16:0) + CDP-DG(22:1(9Z)/23:1(9Z)) => Cytidine monophosphate + Hydrogen Ion + CL(12:0/15:0/22:1(9Z)/23:1(9Z)); enzyme: Cardiolipin synthase (CRD1)
5. CL(12:0/15:0/22:1(9Z)/23:1(9Z)) => 1-MLCL(0:0/16:0/16:0/16:0); enzyme: Cld1p (N1P9W4)
6. 2-MLCL(16:0/16:0/16:0/0:0) => CL(12:0/15:0/22:1(9Z)/23:1(9Z)); enzyme: Taz1p (N1NWI7)

Proteins
Probable 1-acyl-sn-glycerol-3-phosphate acyltransferase (SLC1, YDL052C, P33333); Glycerol-3-phosphate O-acyltransferase 1 (GPT1, YBL011W, P32784); Glycerol-3-phosphate O-acyltransferase 2 (GPT2, YKR067W, P36148); Lysophospholipid acyltransferase (ALE1, YOR175C, Q08548); CDP-diacylglycerol--glycerol-3-phosphate 3-phosphatidyltransferase (PGS1, YCL004W, P25578); Phosphatidate cytidylyltransferase (CDS1, YBR029C, P38221); Cardiolipin synthase (CRD1, YDL142C, Q07560); Lipase 5 (TGL5, YOR081C, Q12043); Lipase 4 (TGL4, YKR089C, P36165); Phosphatidylglycerophosphatase GEP4, mitochondrial (GEP4, YHR100C, P38812); Taz1p (N1NWI7); Cld1p (N1P9W4); Mitochondrial distribution and morphology protein 35 (MDM35, YKL053C-A, O60200); Mitochondrial distribution and morphology protein 10 (MDM10, YAL010C, P18409); Maintenance of mitochondrial morphology protein 1 (MMM1, YLL006W, P41800); Mitochondrial distribution and morphology protein 34 (MDM34, YGL219C, P53083); Phosphatidate cytidylyltransferase, mitochondrial (TAM41, YGR046W, P53230); Protein UPS1, mitochondrial (UPS1, YLR193C, Q05776); Lysophosphatidic acid:oleoyl-CoA acyltransferase 1 (LOA1, YPR139C, Q06508); Mitochondrial distribution and morphology protein 12 (MDM12, YOL009C, Q92328)

Metabolites
Coenzyme A; Glycerol 3-phosphate; Pyrophosphate; LPA(16:0/0:0); Cytidine triphosphate; Palmityl-CoA; Dihydroxyacetone phosphate; Cytidine monophosphate; NADPH; NADP; hexadec-2-enoyl-CoA; palmitoyl-CoA; hydron; water; phosphate; PA(16:0/16:1(9Z)); CL(12:0/15:0/22:1(9Z)/23:1(9Z)); 1-MLCL(0:0/16:0/16:0/16:0); 2-MLCL(16:0/16:0/16:0/0:0); CDP-DG(12:0/15:0); CDP-DG(22:1(9Z)/23:1(9Z)); PA(12:0/15:0); PGP(16:0/16:0); PG(16:0/16:0); Glycerone phosphate